Path2Models BMID000000141767: Lysine biosynthesis
Organism: Thermosipho melanesiensis (strain BI429 / DSM 12029)
14 reactions and 22 genes.
The model assigns no subsystems; reactions are grouped by the KEGG pathway of their KEGG reaction, so a group may be only a fragment of its pathway. Arrows are two-way because the pipeline did not curate directions.

1. ATP:L-aspartate 4-phosphotransferase (MNXR861_i), EC 2.7.2.4
   ATP + L-aspartate(1-) <-> 4-phosphonato-L-aspartic acid(2-) + ADP  (intracellular)
   Genes: Tmel_0734 or Tmel_1878 or MetaCyc_GHM1_780_MONOMER or MetaCyc_GHM1_1941_MONOMER
   KEGG R00480

2. L-Aspartate-4-semialdehyde:NADP+ oxidoreductase (phosphorylating) (MNXR832_i), EC 1.2.1.11
   H(+) + 4-phosphonato-L-aspartic acid(2-) + NADPH <-> L-aspartate 4-semialdehyde + NADP(+) + phosphate  (intracellular)
   Genes: Tmel_1873 or MetaCyc_GHM1_1936_MONOMER
   KEGG R02291

3. L-aspartate-4-semialdehyde hydro-lyase [adding pyruvate and cyclizing; (2S,4S)-4-hydroxy-2,3,4,5-tetrahydrodipicolinate-forming] (MNXR61396_i), EC 4.3.3.-, 4.3.3.7
   pyruvate + L-aspartate 4-semialdehyde <-> H(+) + H2O + (4S)-4-hydroxy-2,3,4,5-tetrahydro-(2S)-dipicolinate  (intracellular)
   Genes: Tmel_1875 or MetaCyc_GHM1_1938_MONOMER
   KEGG R10147

4. L-homoserine:NADP+ oxidoreductase (MNXR3045_i), EC 1.1.1.3
   H(+) + L-aspartate 4-semialdehyde + NADPH <-> L-homoserine zwitterion + NADP(+)  (intracellular)
   Genes: MetaCyc_GHM1_1941_MONOMER
   KEGG R01775

5. 2,3,4,5-Tetrahydrodipicolinate:NADP+ oxidoreductase (MNXR1556_i), EC 1.3.1.26
   H(+) + NADPH + (S)-2,3-dihydrodipicolinate <-> (S)-2,3,4,5-tetrahydrodipicolinate(2-) + NADP(+)  (intracellular)
   Genes: Tmel_0905 or Tmel_1876
   KEGG R04199

6. 2,3,4,5-Tetrahydrodipicolinate:NAD+ oxidoreductase (MNXR15595_i), EC 1.3.1.26
   H(+) + NADH(2-) + (S)-2,3-dihydrodipicolinate <-> (S)-2,3,4,5-tetrahydrodipicolinate(2-) + NAD(+)  (intracellular)
   Genes: Tmel_0905 or Tmel_1876
   KEGG R04198

7. Succinyl-CoA:2,3,4,5-tetrahydropyridine-2,6-dicarboxylate N-succinyltransferase (MNXR5036_i), EC 2.3.1.117
   H2O + (S)-2,3,4,5-tetrahydrodipicolinate(2-) + succinyl-CoA(5-) <-> CoA + L-2-succinylamino-6-oxoheptanedioate(3-)  (intracellular)
   Genes: Tmel_1877
   KEGG R04365

8. R04336 (MNXR15641_i), EC 3.5.99.-
   H(+) + H2O + (S)-2,3,4,5-tetrahydrodipicolinate(2-) <-> (S)-2-amino-6-oxopimelate  (intracellular)
   KEGG R04336

9. UDP-N-acetylmuramoyl-L-alanyl-D-glutamyl-meso-2,6-diaminoheptanedioate:D-alanyl-D-alanine ligase(ADP-forming) (MNXR5251_i), EC 6.3.2.10, 6.3.2.15
   H(+) + UDP-N-acetylmuramoyl-L-alanyl-D-glutamyl-6-carboxy-L-lysyl-D-alanyl-D-alanine + ADP + phosphate <-> UDP-N-acetylmuramoyl-L-alanyl-D-gamma-glutamyl-meso-2,6-diaminoheptanedioate(4-) + ATP + D-alanyl-D-alanine  (intracellular)
   Genes: Tmel_0488 or MetaCyc_GHM1_709_MONOMER
   KEGG R04617

10. UDP-N-acetylmuramoyl-L-alanyl-D-glutamate:(L)-meso-2,6-diaminoheptanedioate gamma-ligase (ADP-forming) (MNXR5186_i), EC 6.3.2.13
   H(+) + UDP-N-acetylmuramoyl-L-alanyl-D-gamma-glutamyl-meso-2,6-diaminoheptanedioate(4-) + ADP + phosphate <-> ATP + meso-2,6-diaminopimelic acid dizwitterion + UDP-N-acetylmuramoyl-L-alanyl-D-glutamate(4-)  (intracellular)
   Genes: Tmel_0663 or MetaCyc_GHM1_709_MONOMER
   KEGG R02788

11. LL-2,6-Diaminoheptanedioate 2-epimerase (MNXR1432_i), EC 5.1.1.7
   (2S,6S)-2,6-diaminopimelic acid dizwitterion <-> meso-2,6-diaminopimelic acid dizwitterion  (intracellular)
   Genes: Tmel_1874 or MetaCyc_GHM1_1937_MONOMER
   KEGG R02735

12. meso-2,6-diaminoheptanedioate carboxy-lyase (L-lysine-forming) (MNXR1430_i), EC 4.1.1.20
   H(+) + meso-2,6-diaminopimelic acid dizwitterion <-> CO(2) + L-lysinium(1+)  (intracellular)
   Genes: Tmel_1043 or MetaCyc_GHM1_1096_MONOMER or MetaCyc_GHM1_1388_MONOMER
   KEGG R00451

13. N6-Acetyl-LL-2,6-diaminoheptanedioate amidohydrolase (MNXR6536_i), EC 3.5.1.47
   acetate + (2S,6S)-2,6-diaminopimelic acid dizwitterion <-> N-acetyl-LL-2,6-diaminopimelate(1-) + H2O  (intracellular)
   Genes: Tmel_1044
   KEGG R02733

14. N-Succinyl-LL-2,6-diaminoheptanedioate amidohydrolase (MNXR4792_i), EC 3.5.1.18
   succinate(2-) + (2S,6S)-2,6-diaminopimelic acid dizwitterion <-> N-(3-carboxylatopropionyl)-LL-2,6-diaminopimelate(2-) + H2O  (intracellular)
   Genes: Tmel_1723 or Tmel_1892
   KEGG R02734

Genes: Tmel_0734, Tmel_1878, MetaCyc_GHM1_780_MONOMER, MetaCyc_GHM1_1941_MONOMER, Tmel_1873, MetaCyc_GHM1_1936_MONOMER, Tmel_0488, MetaCyc_GHM1_709_MONOMER, Tmel_1875, MetaCyc_GHM1_1938_MONOMER, Tmel_0905, Tmel_1876, Tmel_1877, Tmel_1044, Tmel_1723, Tmel_1892, Tmel_1874, MetaCyc_GHM1_1937_MONOMER, Tmel_1043, MetaCyc_GHM1_1096_MONOMER, MetaCyc_GHM1_1388_MONOMER, Tmel_0663